Cardiolipin Biosynthesis CL(16:1(9Z)/18:0/18:0/18:1(9Z)) (SMP0098758, PW099781)

Organism: Drosophila melanogaster
Category: Metabolic

Description:
Cardiolipin (CL) is an important component of the inner mitochondrial membrane where it constitutes about 20% of the total lipid composition. It is essential for the optimal function of numerous enzymes that are involved in mitochondrial energy metabolism (Wikipedia). Cardiolipin biosynthesis occurs mainly in the mitochondria, but there also exists an alternative synthesis route for CDP-diacylglycerol that takes place in the endoplasmic reticulum. This second route may supplement this pathway. All membrane-localized enzymes are coloured dark green in the image. First, dihydroxyacetone phosphate (or glycerone phosphate) from glycolysis is used by the cytosolic enzyme glycerol-3-phosphate dehydrogenase [NAD(+)] to synthesize sn-glycerol 3-phosphate. Second, the mitochondrial outer membrane enzyme glycerol-3-phosphate acyltransferase esterifies an acyl-group to the sn-1 position of sn-glycerol 3-phosphate to form 1-acyl-sn-glycerol 3-phosphate (lysophosphatidic acid or LPA). Third, the enzyme 1-acyl-sn-glycerol-3-phosphate acyltransferase converts LPA into phosphatidic acid (PA or 1,2-diacyl-sn-glycerol 3-phosphate) by esterifying an acyl-group to the sn-2 position of the glycerol backbone. PA is then transferred to the inner mitochondrial membrane to continue cardiolipin synthesis. Fourth, magnesium-dependent phosphatidate cytidylyltransferase catalyzes the conversion of PA into CDP-diacylglycerol. Fifth, CDP-diacylglycerol--glycerol-3-phosphate 3-phosphatidyltransferase synthesizes phosphatidylglycerophosphate (PGP). Sixth, phosphatidylglycerophosphatase and protein-tyrosine phosphatase dephosphorylates PGP to form phosphatidylglycerol (PG). Last, cardiolipin synthase catalyzes the synthesis of cardiolipin by transferring a phosphatidyl group from a second CDP-diacylglycerol to PG. It requires a divalent metal cation cofactor.

Proteins:
Phosphatidate cytidylyltransferase (CdsA-RA, B6IDT4); BcDNA.GH07066 (mino, Q9Y137); 1-acyl-sn-glycerol-3-phosphate acyltransferase (Agpat1, Q9VYJ4); Glycerol-3-phosphate dehydrogenase [NAD(+)], cytoplasmic (Gpdh, Q9VML0); CDP-diacylglycerol--glycerol-3-phosphate 3-phosphatidyltransferase (PL D, Q9VE36); Phosphatidylglycerophosphatase and protein-tyrosine phosphatase 1 (PTPMT1, Q9VCI6); Probable cardiolipin synthase (CMP-forming) (CLS, Q9VBN4)

Metabolites:
CDP-DG(16:1(9Z)/18:0); CDP-DG(18:0/18:1(9Z)); CL(16:1(9Z)/18:0/18:0/18:1(9Z)); Coenzyme A; Cytidine monophosphate; Cytidine triphosphate; Dihydroxyacetone phosphate; Glycerol 3-phosphate; Hydrogen Ion; LPA(16:1(9Z)/0:0); NAD; NADH; PA(16:1(9Z)/18:0); PG(16:1(9Z)/18:0); PGP(16:1(9Z)/18:0); Palmitoleyl-CoA; Phosphate; Pyrophosphate; Stearoyl-CoA; Water

Reactions and transport:
1. NADH + Dihydroxyacetone phosphate + Hydrogen Ion => NAD + Glycerol 3-phosphate; catalyst: Glycerol-3-phosphate dehydrogenase [NAD(+)], cytoplasmic (Gpdh)
2. Palmitoleyl-CoA + Glycerol 3-phosphate => Coenzyme A + LPA(16:1(9Z)/0:0); catalyst: BcDNA.GH07066 (mino)
3. Stearoyl-CoA + LPA(16:1(9Z)/0:0) => Coenzyme A + PA(16:1(9Z)/18:0); catalyst: 1-acyl-sn-glycerol-3-phosphate acyltransferase (Agpat1)
4. Transport: PA(16:1(9Z)/18:0) [Mitochondrial Outer Membrane] => PA(16:1(9Z)/18:0) [Mitochondrial Inner Membrane]
5. PA(16:1(9Z)/18:0) + Cytidine triphosphate => Pyrophosphate + CDP-DG(16:1(9Z)/18:0); catalyst: Phosphatidate cytidylyltransferase (CdsA-RA); EC 2.7.7.41
6. CDP-DG(16:1(9Z)/18:0) + Glycerol 3-phosphate => PGP(16:1(9Z)/18:0) + Cytidine monophosphate; catalyst: CDP-diacylglycerol--glycerol-3-phosphate 3-phosphatidyltransferase (PL D); EC 2.7.8.5
7. PGP(16:1(9Z)/18:0) + Water => PG(16:1(9Z)/18:0) + Phosphate; catalyst: Phosphatidylglycerophosphatase and protein-tyrosine phosphatase 1 (PTPMT1)
8. CDP-DG(18:0/18:1(9Z)) + PG(16:1(9Z)/18:0) => Cytidine monophosphate + CL(16:1(9Z)/18:0/18:0/18:1(9Z)); catalyst: Probable cardiolipin synthase (CMP-forming) (CLS)

Linked pathways:
Glycolysis via Dihydroxyacetone phosphate